GCA_000828055.2 (dienerlab/2026_strain_course): 4-aminophenol degradation
Organism: an organism or community that the file does not name
3 reactions and 16 genes.

1. 3-oxoadipate:NAD+ oxidoreductase (rxn02141_c0), EC 1.3.1.32
   H+ + NADH + Maleylacetate => NAD + 3-Oxoadipate  (cytosol)
   Genes: CP010523_2_1108 or CP010523_2_1277 or CP010523_2_2298 or CP010523_2_2304 or CP010523_2_2598 or CP010523_2_2751 or CP010523_2_2757 or CP010523_2_2806 or CP010523_2_3358 or CP010523_2_3364 or CP010523_2_3783 or CP010523_2_3837 or CP010523_2_4123 or CP010523_2_4450 or CP010523_2_4470 or CP010523_2_4575

2. 3-oxoadipate:NADP+ oxidoreductase (rxn02142_c0), EC 1.3.1.32
   H+ + NADPH + Maleylacetate => NADP + 3-Oxoadipate  (cytosol)
   Genes: CP010523_2_1108 or CP010523_2_1277 or CP010523_2_2298 or CP010523_2_2304 or CP010523_2_2598 or CP010523_2_2751 or CP010523_2_2757 or CP010523_2_2806 or CP010523_2_3358 or CP010523_2_3364 or CP010523_2_3783 or CP010523_2_3837 or CP010523_2_4123 or CP010523_2_4450 or CP010523_2_4470 or CP010523_2_4575

3. maleylacetate reductase (rxn16086_c0), EC 1.3.1.32
   H+ + NADH + 5-Methylmaleylacetate => NAD + 2-Methyl-3-oxoadipate  (cytosol)
   Genes: CP010523_2_1108 or CP010523_2_1277 or CP010523_2_2298 or CP010523_2_2304 or CP010523_2_2598 or CP010523_2_2751 or CP010523_2_2757 or CP010523_2_2806 or CP010523_2_3358 or CP010523_2_3364 or CP010523_2_3783 or CP010523_2_3837 or CP010523_2_4123 or CP010523_2_4450 or CP010523_2_4470 or CP010523_2_4575

Genes: CP010523_2_1108, CP010523_2_1277, CP010523_2_2298, CP010523_2_2304, CP010523_2_2598, CP010523_2_2751, CP010523_2_2757, CP010523_2_2806, CP010523_2_3358, CP010523_2_3364, CP010523_2_3783, CP010523_2_3837, CP010523_2_4123, CP010523_2_4450, CP010523_2_4470, CP010523_2_4575